1305849.3 (emmamglass/Bacterial_Pathogens_GENRE_Database): Peptidoglycan biosynthesis
Organism: Enterococcus faecium Aus0085
9 reactions and 19 genes.
The model file names no subsystems; reactions are grouped by the subsystem or pathway that their identifiers have in BiGG, VMH, KEGG or MetaCyc, so a group may be only a fragment of its pathway.
The model names genes by KEGG entries, such as byl:A4V09_11710. These are probably homologs, not this organism's own genes.

1. Undecaprenyl-diphosphate phosphohydrolase (rxn03901_c), EC 3.6.1.27
   Bactoprenyl diphosphate + H2O -> Undecaprenylphosphate + Phosphate + 2 H+  (cytosol)
   Genes: byl:A4V09_11710 or efc:EFAU004_01067 or efc:EFAU004_02585 or cari:FNU76_10650

2. Udpmurac(Oyl-L-Ala-D-Gamma-Glu-L-Lys-D-Ala-D-Ala):Undecaprenyl-Phosphate Phospho-N-Acetylmuramoyl-Pentapeptide-Transferase (rxn03903_c), EC 2.7.8.13
   UDPMurAc(oyl-L-Ala-D-gamma-Glu-L-Lys-D-Ala-D-Ala) + Undecaprenylphosphate <-> MurAc(oyl-L-Ala-D-gamma-Glu-L-Lys-D-Ala-D-Ala)-diphospho- undecaprenol + UMP  (cytosol)
   Genes: efc:EFAU004_00766

3. Udp-N-Acetylmuramoyl-L-Alanyl-Gamma-D-Glutamyl-Meso-2,6-Diaminopimeloyl-D-Alanyl-D-Alanine:Undecaprenyl-Phosphate Phospho-N-Acetylmuramoyl-Pentapeptide-Transferase (rxn03904_c), EC 2.7.8.13
   UDP-N-acetylmuramoyl-L-alanyl-D-glutamyl-6-carboxy-L-lysyl-D-alanyl- D-alanine + Undecaprenylphosphate <-> Undecaprenyl-diphospho-N-acetylmuramoyl-L-alanyl-D-glutamyl-meso-2-6-diaminopimeloyl-D-alanyl-D-alanine + UMP  (cytosol)
   Genes: efc:EFAU004_00766

4. Udp-N-Acetyl-D-Glucosamine:Undecaprenyl-Diphospho-N-Acetylmuramoyl-L-Alanyl-Gamma-D-Glutamyl-Meso-2,6-Diaminopimeloyl-D-Alanyl-D-Alanine 4-Beta-N-Acetylglucosaminlytransferase (rxn03408_c), EC 2.4.1.227
   Undecaprenyl-diphospho-N-acetylmuramoyl-L-alanyl-D-glutamyl-meso-2-6-diaminopimeloyl-D-alanyl-D-alanine + UDP-N-acetylglucosamine <-> Undecaprenyl-diphospho-N-acetylmuramoyl--N-acetylglucosamine-L-ala-D-glu-meso-2-6-diaminopimeloyl-D-ala-D-ala + UDP  (cytosol)
   Genes: efc:EFAU004_00768 or barb:AOA66_0222 or lxy:O159_16300

5. Udp-N-Acetyl-D-Glucosamine:N-Acetyl-Alpha-D-Muramyl(Oyl-L-Ala-Gamma-D-Glu-L-Lys-D-Ala-D-Ala)-Diphosphoundecaprenol 4-Beta-N-Acetylglucosaminlytransferase (rxn03933_c), EC 2.4.1.227
   UDP-N-acetylglucosamine + MurAc(oyl-L-Ala-D-gamma-Glu-L-Lys-D-Ala-D-Ala)-diphospho- undecaprenol <-> Undecaprenyl-diphospho-N-acetylmuramoyl-(N-acetylglucosamine)-L-alanyl-gamma-D-glutamyl-L-lysyl-D-alanyl-D-alanine + UDP  (cytosol)
   Genes: efc:EFAU004_00768 or barb:AOA66_0222 or lxy:O159_16300

6. [Poly-N-Acetyl-D-Glucosaminyl-(1->4)-(N-Acetyl-D-Muramoylpentapeptide)]-Diphosphoundecaprenol:[N-Acetyl-D-Glucosaminyl-(1->4)-N-Acetyl-D-Muramoylpentapeptide]-Diphosphoundecaprenol Polysaccharidetransferase (rxn06718_c), EC 2.4.1.129
   Bactoprenyl diphosphate -> Undecaprenyl-diphospho-N-acetylmuramoyl--N-acetylglucosamine-L-ala-D-glu-meso-2-6-diaminopimeloyl-D-ala-D-ala  (cytosol)
   Genes: cth:Cthe_3047 or nja:NSJP_0442 or phar:NCTC13077_00827 or cpy:Cphy_1337 or dol:Dole_0908 or cthd:CDO33_14265

7. Udp-N-Acetylmuramoyl-L-Alanyl-D-Glutamate:L-Lysine Gamma-Ligase (Adp-Forming) (rxn02009_c), EC 6.3.2.7
   UDP-N-acetylmuramoyl-L-alanyl-D-glutamate + ATP + L-Lysine -> UDP-N-acetylmuramoyl-L-alanyl-D-glutamyl-L-lysine + ADP + Phosphate + H+  (cytosol)
   Genes: efc:EFAU004_02569 or efau:EFAU085_02652

8. Udp-N-Acetylmuramoyl-L-Alanyl-D-Glutamyl-L-Lysine:Alanyl-D-Alanine Ligase (Adp-Forming) (rxn03140_c), EC 6.3.2.10
   ATP + Ala-Ala + UDP-N-acetylmuramoyl-L-alanyl-D-glutamyl-L-lysine <-> UDP-N-acetylmuramoyl-L-alanyl-D-glutamyl-L-lysyl-D-alanyl-D-alanine + ADP + Phosphate + H+  (cytosol)
   Genes: efau:EFAU085_00175 or slac:SKTS_14590

9. ATP:undecaprenol phosphotransferase (rxn03900_c), EC 2.7.1.66
   Undecaprenol + ATP -> ADP + H+ + Undecaprenylphosphate  (cytosol)
   Genes: efau:EFAU085_02009